Transport, extracellular in Bacillus amyloliquefaciens DSM7 (part 2 of 2)
Subsystem of AGORA2 Bacillus amyloliquefaciens DSM7, a genome-scale metabolic model of Bacillus amyloliquefaciens DSM7, version 2.01. It holds 211 reactions and 194 genes.

102. Glycyl-L-glutamate transport via ABC system
   ATP [cytosol] + Glycyl-L-glutamate [extracellular space] + H2O [cytosol] => ADP [cytosol] + Glycyl-L-glutamate [cytosol] + H+ [cytosol] + phosphate [cytosol]
   Genes: ((g.2986.peg.495 or g.2986.peg.258 or g.2986.peg.170 or g.2986.peg.989)) or ((g.2986.peg.645 or g.2986.peg.129 or g.2986.peg.762)) or ((g.2986.peg.286 or g.2986.peg.929 or g.2986.peg.573 or g.2986.peg.203)) or ((g.2986.peg.88 or g.2986.peg.681 or g.2986.peg.485 or g.2986.peg.947))

103. Transport of Glycylleucine by the Apical Pept1 Amino Acid Transporters
   Glycylleucine [extracellular space] + H+ [extracellular space] => Glycylleucine [cytosol] + H+ [cytosol]
   Genes: ((g.2986.peg.495 or g.2986.peg.989 or g.2986.peg.170 or g.2986.peg.258)) or ((g.2986.peg.129 or g.2986.peg.645 or g.2986.peg.762)) or ((g.2986.peg.286 or g.2986.peg.573 or g.2986.peg.929 or g.2986.peg.203)) or ((g.2986.peg.88 or g.2986.peg.681 or g.2986.peg.947 or g.2986.peg.485))

104. Glycyl-L-methionine transport via ABC system
   ATP [cytosol] + Glycyl-L-methionine [extracellular space] + H2O [cytosol] => ADP [cytosol] + Glycyl-L-methionine [cytosol] + H+ [cytosol] + phosphate [cytosol]
   Genes: ((g.2986.peg.495 or g.2986.peg.989 or g.2986.peg.258 or g.2986.peg.170)) or ((g.2986.peg.762 or g.2986.peg.129 or g.2986.peg.645)) or ((g.2986.peg.203 or g.2986.peg.929 or g.2986.peg.573 or g.2986.peg.286)) or ((g.2986.peg.947 or g.2986.peg.485 or g.2986.peg.681 or g.2986.peg.88))

105. Glycyl-L-phenylalanine transport via ABC system
   ATP [cytosol] + Glycylphenylalanine [extracellular space] + H2O [cytosol] => ADP [cytosol] + Glycylphenylalanine [cytosol] + H+ [cytosol] + phosphate [cytosol]
   Genes: ((g.2986.peg.170 or g.2986.peg.258 or g.2986.peg.989 or g.2986.peg.495)) or ((g.2986.peg.129 or g.2986.peg.645 or g.2986.peg.762)) or ((g.2986.peg.203 or g.2986.peg.929 or g.2986.peg.573 or g.2986.peg.286)) or ((g.2986.peg.947 or g.2986.peg.485 or g.2986.peg.681 or g.2986.peg.88))

106. Glycyl-L-proline transport via ABC system
   ATP [cytosol] + Glycylproline [extracellular space] + H2O [cytosol] => ADP [cytosol] + Glycylproline [cytosol] + H+ [cytosol] + phosphate [cytosol]
   Genes: ((g.2986.peg.989 or g.2986.peg.258 or g.2986.peg.170 or g.2986.peg.495)) or ((g.2986.peg.762 or g.2986.peg.645 or g.2986.peg.129)) or ((g.2986.peg.203 or g.2986.peg.286 or g.2986.peg.929 or g.2986.peg.573)) or ((g.2986.peg.947 or g.2986.peg.485 or g.2986.peg.88 or g.2986.peg.681))

107. Glycyl-L-tyrosine transport via ABC system
   ATP [cytosol] + Glycyl-L-tyrosine [extracellular space] + H2O [cytosol] => ADP [cytosol] + Glycyl-L-tyrosine [cytosol] + H+ [cytosol] + phosphate [cytosol]
   Genes: ((g.2986.peg.495 or g.2986.peg.170 or g.2986.peg.258 or g.2986.peg.989)) or ((g.2986.peg.129 or g.2986.peg.645 or g.2986.peg.762)) or ((g.2986.peg.286 or g.2986.peg.573 or g.2986.peg.929 or g.2986.peg.203)) or ((g.2986.peg.681 or g.2986.peg.88 or g.2986.peg.485 or g.2986.peg.947))

108. Glycine Reversible Transport via Proton Symport
   Glycine [extracellular space] + H+ [extracellular space] <=> Glycine [cytosol] + H+ [cytosol]
   Genes: 692420.6.3509_7.peg or 692420.6.4093_7.peg

109. guanine transport in via proton symport
   Guanine [extracellular space] + H+ [extracellular space] => Guanine [cytosol] + H+ [cytosol]

110. H2O Transport via Diffusion
   H2O [extracellular space] <=> H2O [cytosol]

111. Heme transport via ABC system, EC 3.6.3.41
   ATP [cytosol] + H2O [cytosol] + Protoheme [extracellular space] => ADP [cytosol] + H+ [cytosol] + Protoheme [cytosol] + phosphate [cytosol]
   Genes: g.2986.peg.579

112. hexanesulfonate transport via ABC system
   ATP [cytosol] + H2O [cytosol] + hexanesulfonate [extracellular space] => ADP [cytosol] + H+ [cytosol] + hexanesulfonate [cytosol] + phosphate [cytosol]
   Genes: (g.2986.peg.951) and (g.2986.peg.102) and (g.2986.peg.145)

113. Mercury (Hg+2) ABC transporter
   ATP [cytosol] + H2O [cytosol] + Hg2+ [cytosol] => ADP [cytosol] + H+ [cytosol] + Hg2+ [extracellular space] + phosphate [cytosol]
   Genes: g.2986.peg.558 or g.2986.peg.2607 or g.2986.peg.2009

114. Hydroxymethylpyrimidine transport via ABC
   4-Amino-5-hydroxymethyl-2-methylpyrimidine [extracellular space] + ATP [cytosol] + H2O [cytosol] => 4-Amino-5-hydroxymethyl-2-methylpyrimidine [cytosol] + ADP [cytosol] + H+ [cytosol] + phosphate [cytosol]
   Genes: 692420.6.1515_28.peg or 692420.6.1516_29.peg or 692420.6.1517_26.peg

115. Hypoxanthine transport irreversible
   Hypoxanthine [extracellular space] => Hypoxanthine [cytosol]
   Genes: g.2986.peg.3398 or g.2986.peg.2386

116. L-isoleucine reversible transport via proton symport
   H+ [extracellular space] + L-isoleucine [extracellular space] <=> H+ [cytosol] + L-isoleucine [cytosol]
   Genes: g.2986.peg.2081

117. Transport of L-Isoleucine  via Sodium Symport
   L-isoleucine [extracellular space] + Sodium [extracellular space] => L-isoleucine [cytosol] + Sodium [cytosol]
   Genes: 692420.6.2956_27.peg

118. Transport of Inositol via Proton Symport, EC 2.6.1.42
   H+ [extracellular space] + myo-inositol [extracellular space] <=> H+ [cytosol] + myo-inositol [cytosol]
   Genes: ((g.2986.peg.3151 or g.2986.peg.2959 or g.2986.peg.3868)) or ((g.2986.peg.3567))

119. Inosine Transport in via Proton Symport, Reversible
   H+ [extracellular space] + Inosine [extracellular space] <=> H+ [cytosol] + Inosine [cytosol]
   Genes: g.2986.peg.2581 or g.2986.peg.3112 or g.2986.peg.3201 or g.2986.peg.3124

120. isethionate transport via ABC system
   ATP [cytosol] + H2O [cytosol] + Isethionic acid [extracellular space] => ADP [cytosol] + H+ [cytosol] + Isethionic acid [cytosol] + phosphate [cytosol]
   Genes: (g.2986.peg.102) and (g.2986.peg.145) and (g.2986.peg.951)

121. Isoniazid permease
   Isoniazid [extracellular space] <=> Isoniazid [cytosol]

122. Lactose transport via PEP:Pyr PTS, EC 2.8.3.1
   Lactose [extracellular space] + Phosphoenolpyruvate [cytosol] => Lactose 6-phosphate [cytosol] + Pyruvate [cytosol]
   Genes: ((g.2986.peg.547)) or ((g.2986.peg.596)) or ((g.2986.peg.547))

123. L-cysteate transport via ABC system
   L-cysteate(1-) [extracellular space] + ATP [cytosol] + H2O [cytosol] => L-cysteate(1-) [cytosol] + ADP [cytosol] + H+ [cytosol] + phosphate [cytosol]
   Genes: (g.2986.peg.951) and (g.2986.peg.102) and (g.2986.peg.145)

124. L-leucine reversible transport via proton symport
   H+ [extracellular space] + L-leucine [extracellular space] <=> H+ [cytosol] + L-leucine [cytosol]
   Genes: g.2986.peg.2081

125. Transport of L-Leucine via Sodium Symport
   L-leucine [extracellular space] + Sodium [extracellular space] => L-leucine [cytosol] + Sodium [cytosol]
   Genes: 692420.6.2956_27.peg

126. L-lysine transport out via proton antiport (cytoplasm to extracellular)
   H+ [extracellular space] + L-lysine [cytosol] => H+ [cytosol] + L-lysine [extracellular space]
   Genes: g.2986.peg.91

127. maltose transport via ABC system, EC 3.6.3.19
   ATP [cytosol] + H2O [cytosol] + Maltose [extracellular space] => ADP [cytosol] + H+ [cytosol] + Maltose [cytosol] + phosphate [cytosol]
   Genes: ((g.2986.peg.2643) and (g.2986.peg.2553) and (g.2986.peg.2460)) or ((g.2986.peg.2212 or g.2986.peg.3246))

128. maltose transport via PEP:Pyr PTS
   Maltose [extracellular space] + Phosphoenolpyruvate [cytosol] => Maltose 6-phosphate [cytosol] + Pyruvate [cytosol]
   Genes: (g.2986.peg.4180) and (g.2986.peg.192) and (g.2986.peg.9) and (g.2986.peg.4180)

129. mannotriose transport via ABC transporter
   ATP [cytosol] + H2O [cytosol] + mannotriose (beta-1,4) [extracellular space] => ADP [cytosol] + H+ [cytosol] + mannotriose (beta-1,4) [cytosol] + phosphate [cytosol]

130. D-mannose transport via PEP:Pyr PTS
   D-Mannose [extracellular space] + Phosphoenolpyruvate [cytosol] => D-Mannose 6-phosphate [cytosol] + Pyruvate [cytosol]
   Genes: (g.2986.peg.1760) and (g.2986.peg.192) and (g.2986.peg.1760) and (g.2986.peg.9) and (g.2986.peg.1760)

131. D-mannose transport in via proton symport reversible
   H+ [extracellular space] + D-Mannose [extracellular space] <=> H+ [cytosol] + D-Mannose [cytosol]
   Genes: g.2986.peg.330

132. L-methionyl-L-alanine transport via ABC system
   ATP [cytosol] + H2O [cytosol] + L-methionyl-L-alanine [extracellular space] => ADP [cytosol] + H+ [cytosol] + L-methionyl-L-alanine [cytosol] + phosphate [cytosol]
   Genes: ((g.2986.peg.170 or g.2986.peg.258 or g.2986.peg.989 or g.2986.peg.495)) or ((g.2986.peg.645 or g.2986.peg.129 or g.2986.peg.762)) or ((g.2986.peg.203 or g.2986.peg.573 or g.2986.peg.929 or g.2986.peg.286)) or ((g.2986.peg.485 or g.2986.peg.947 or g.2986.peg.88 or g.2986.peg.681))

133. D-methionine transport via ABC system
   ATP [cytosol] + H2O [cytosol] + D-Methionine [extracellular space] => ADP [cytosol] + H+ [cytosol] + D-Methionine [cytosol] + phosphate [cytosol]
   Genes: (g.2986.peg.2198) and (g.2986.peg.2463 or g.2986.peg.90)

134. L-methionine S-oxide transport via ABC system
   ATP [cytosol] + H2O [cytosol] + L-Methionine Sulfoxide [extracellular space] => ADP [cytosol] + H+ [cytosol] + L-Methionine Sulfoxide [cytosol] + phosphate [cytosol]
   Genes: (g.2986.peg.2198) and (g.2986.peg.90 or g.2986.peg.2463)

135. L-methionine R-oxide transport via ABC system
   ATP [cytosol] + H2O [cytosol] + L-methionine-R-sulfoxide [extracellular space] => ADP [cytosol] + H+ [cytosol] + L-methionine-R-sulfoxide [cytosol] + phosphate [cytosol]
   Genes: (g.2986.peg.2463 or g.2986.peg.90) and (g.2986.peg.2198)

136. L-methionine transport via ABC system
   ATP [cytosol] + H2O [cytosol] + L-methionine [extracellular space] => ADP [cytosol] + H+ [cytosol] + L-methionine [cytosol] + phosphate [cytosol]
   Genes: 692420.6.1078_25.peg or 692420.6.3349_25.peg or 692420.6.3350_24.peg or 692420.6.3351_23.peg or 692420.6.717_23.peg

137. L-methionine reversible transport via proton symport
   H+ [extracellular space] + L-methionine [extracellular space] <=> H+ [cytosol] + L-methionine [cytosol]
   Genes: 692420.6.515.peg

138. Menaquinone Secretion/ Uptake (Menaquinone 8)
   Menaquinone 8 [cytosol] <=> Menaquinone 8 [extracellular space]

139. mannitol transport via PEP:Pyr PTS
   D-Mannitol [extracellular space] + Phosphoenolpyruvate [cytosol] => D-Mannitol 1-phosphate [cytosol] + Pyruvate [cytosol]
   Genes: (g.2986.peg.3869) and (g.2986.peg.3699) and (g.2986.peg.9) and (g.2986.peg.3869) and (g.2986.peg.192)

140. manganese transport in via proton symport
   H+ [extracellular space] + Mn2+ [extracellular space] => H+ [cytosol] + Mn2+ [cytosol]
   Genes: g.2986.peg.3445

141. molybdate transport via ABC system, EC 3.6.3.29
   ATP [cytosol] + H2O [cytosol] + Molybdate [extracellular space] => ADP [cytosol] + H+ [cytosol] + Molybdate [cytosol] + phosphate [cytosol]
   Genes: g.2986.peg.2592

142. MOPS transport via ABC system
   ATP [cytosol] + H2O [cytosol] + 3-(n-Morpholino)Propanesulfonic Acid [extracellular space] => ADP [cytosol] + H+ [cytosol] + 3-(n-Morpholino)Propanesulfonic Acid [cytosol] + phosphate [cytosol]
   Genes: (g.2986.peg.145) and (g.2986.peg.102) and (g.2986.peg.951)

143. methanesulfonate transport via ABC system (periplasm)
   ATP [cytosol] + H2O [cytosol] + methanesulfonate [extracellular space] => ADP [cytosol] + H+ [cytosol] + methanesulfonate [cytosol] + phosphate [cytosol]
   Genes: (g.2986.peg.102) and (g.2986.peg.145) and (g.2986.peg.951)

144. Nicotinic acid transport by proton symport reversible
   H+ [cytosol] + Nicotinate [cytosol] <=> H+ [extracellular space] + Nicotinate [extracellular space]

145. sodium transport out via proton antiport
   H+ [extracellular space] + Sodium [cytosol] => H+ [cytosol] + Sodium [extracellular space]
   Genes: ((g.2986.peg.2308) and (g.2986.peg.2429)) or ((g.2986.peg.2413 or g.2986.peg.387 or g.2986.peg.738 or g.2986.peg.431)) or ((g.2986.peg.431 or g.2986.peg.738 or g.2986.peg.387 or g.2986.peg.2413) and (g.2986.peg.1407))

146. Transport of Ammonium ion, EC 3.2.1.18
   Ammonium [extracellular space] <=> Ammonium [cytosol]

147. nitrate transport in via proton symport
   H+ [extracellular space] + Nitrate [extracellular space] => H+ [cytosol] + Nitrate [cytosol]
   Genes: g.2986.peg.3956 or g.2986.peg.2912

148. nitrate transport in via nitrite antiport
   Nitrite [cytosol] + Nitrate [extracellular space] => Nitrite [extracellular space] + Nitrate [cytosol]
   Genes: 692420.6.324_9.peg or 692420.6.3837_9.peg

149. O2 Transport (Diffusion)
   O2 [extracellular space] <=> O2 [cytosol]

150. Octadecanoate transport via proton symport
   H+ [extracellular space] + octadecanoate (n-C18:0) [extracellular space] => H+ [cytosol] + octadecanoate (n-C18:0) [cytosol]

151. Oxalate secretion by diffusion
   oxalate(2-) [cytosol] => oxalate(2-) [extracellular space]

152. Lead (Pb+2) ABC transporter
   ATP [cytosol] + H2O [cytosol] + Lead [cytosol] => ADP [cytosol] + H+ [cytosol] + Lead [extracellular space] + phosphate [cytosol]
   Genes: g.2986.peg.2009 or g.2986.peg.558 or g.2986.peg.2607

153. pimelate transport via diffusion, reversible
   Pimelate [extracellular space] <=> Pimelate [cytosol]

154. phosphate transport via ABC system, EC 3.6.3.27
   ATP [cytosol] + H2O [cytosol] + phosphate [extracellular space] => ADP [cytosol] + H+ [cytosol] + 2 phosphate [cytosol]
   Genes: (g.2986.peg.1176) and (g.2986.peg.1728) and (g.2986.peg.1979 or g.2986.peg.1096) and (g.2986.peg.1629)

155. PIt6b irreversible
   H+ [extracellular space] + phosphate [extracellular space] => H+ [cytosol] + phosphate [cytosol]
   Genes: g.2986.peg.334

156. PIt7ir
   3 Sodium [extracellular space] + phosphate [extracellular space] => 3 Sodium [cytosol] + phosphate [cytosol]
   Genes: g.2986.peg.1010

157. Pantothenate sodium symporter
   Sodium [extracellular space] + (R)-Pantothenate [extracellular space] => Sodium [cytosol] + (R)-Pantothenate [cytosol]
   Genes: 692420.6.317_1.peg or 692420.6.318.peg or 692420.6.708_1.peg

158. Diphosphate export via proton symport
   H+ [cytosol] + Diphosphate [cytosol] => H+ [extracellular space] + Diphosphate [extracellular space]
   Genes: g.2986.peg.334

159. 3-phenylpropionate transport via proton symport, reversible
   H+ [extracellular space] + Phenylpropanoate [extracellular space] <=> H+ [cytosol] + Phenylpropanoate [cytosol]
   Genes: g.2986.peg.577

160. Na+/Proline-L Symporter
   Sodium [extracellular space] + L-proline [extracellular space] => Sodium [cytosol] + L-proline [cytosol]
   Genes: g.2986.peg.2924 or g.2986.peg.2884 or g.2986.peg.3980

161. Pyridoxamine transport via ECF transporter
   ATP [cytosol] + H2O [cytosol] + Pyridoxamine [extracellular space] => ADP [cytosol] + H+ [cytosol] + phosphate [cytosol] + Pyridoxamine [cytosol]

162. Pyridoxine transport via ECF transporter
   ATP [cytosol] + H2O [cytosol] + Pyridoxine [extracellular space] => ADP [cytosol] + H+ [cytosol] + phosphate [cytosol] + Pyridoxine [cytosol]

163. Pyridoxal transport via ECF transporter
   ATP [cytosol] + H2O [cytosol] + Pyridoxal [extracellular space] => ADP [cytosol] + H+ [cytosol] + phosphate [cytosol] + Pyridoxal [cytosol]

164. raffinose transport via ABC system (import)
   ATP [cytosol] + H2O [cytosol] + Raffinose [extracellular space] => ADP [cytosol] + H+ [cytosol] + phosphate [cytosol] + Raffinose [cytosol]

165. riboflavin transport in via proton symport reversible
   H+ [extracellular space] + Riboflavin [extracellular space] <=> H+ [cytosol] + Riboflavin [cytosol]
   Genes: g.2986.peg.1751

166. Riboflavin Transport (ATP Dependent)
   ATP [cytosol] + H2O [cytosol] + Riboflavin [extracellular space] => ADP [cytosol] + H+ [cytosol] + phosphate [cytosol] + Riboflavin [cytosol]
   Genes: 692420.6.2375.peg

167. salicin transport via PEP:Pyr PTS
   Phosphoenolpyruvate [cytosol] + Salicin [extracellular space] => Pyruvate [cytosol] + Salicin 6-phosphate [cytosol]
   Genes: (g.2986.peg.3651) and (g.2986.peg.3651) and (g.2986.peg.9) and (g.2986.peg.3651) and (g.2986.peg.192)

168. L-sorbitol transport via passive diffusion
   L-Sorbitol (iMM904) [extracellular space] <=> L-Sorbitol (iMM904) [cytosol]
   Genes: g.2986.peg.3275

169. D sorbitol transport via PEPPyr PTS
   Phosphoenolpyruvate [cytosol] + D-glucitol [extracellular space] => Pyruvate [cytosol] + D-Sorbitol 6-phosphate [cytosol]
   Genes: (g.2986.peg.192) and (g.2986.peg.9)

170. D sorbitol transport in via proton symport
   H+ [extracellular space] + D-glucitol [extracellular space] <=> H+ [cytosol] + D-glucitol [cytosol]
   Genes: g.2986.peg.3275

171. L-serine reversible transport via proton symport
   H+ [extracellular space] + L-serine [extracellular space] <=> H+ [cytosol] + L-serine [cytosol]
   Genes: g.2986.peg.2616 or g.2986.peg.3213

172. sulfate transport in via proton symport
   H+ [extracellular space] + sulfate [extracellular space] <=> H+ [cytosol] + sulfate [cytosol]
   Genes: ((g.2986.peg.924)) or ((g.2986.peg.66 or g.2986.peg.2943))

173. stachyose transport via ABC system (import)
   ATP [cytosol] + H2O [cytosol] + Stachyose [extracellular space] => ADP [cytosol] + H+ [cytosol] + phosphate [cytosol] + Stachyose [cytosol]

174. succinate transport via proton symport
   H+ [extracellular space] + Succinate [extracellular space] <=> H+ [cytosol] + Succinate [cytosol]

175. sucrose transport via PEP:Pyr PTS, EC 2.7.1.69
   Phosphoenolpyruvate [cytosol] + Sucrose [extracellular space] => Pyruvate [cytosol] + Sucrose 6-phosphate [cytosol]
   Genes: (g.2986.peg.3575) and (g.2986.peg.9) and (g.2986.peg.192) and (g.2986.peg.3575)

176. sulfoacetate transport via ABC system
   ATP [cytosol] + H2O [cytosol] + sulfoacetate [extracellular space] => ADP [cytosol] + H+ [cytosol] + phosphate [cytosol] + sulfoacetate [cytosol]
   Genes: (g.2986.peg.951) and (g.2986.peg.145) and (g.2986.peg.102)

177. taurine transport via ABC system, EC 3.6.3.36
   ATP [cytosol] + H2O [cytosol] + Taurine [extracellular space] => ADP [cytosol] + H+ [cytosol] + phosphate [cytosol] + Taurine [cytosol]
   Genes: (g.2986.peg.145) and (g.2986.peg.102) and (g.2986.peg.951)

178. Thymidine Transport in via Proton Symport Reversible
   H+ [extracellular space] + Thymidine [extracellular space] <=> H+ [cytosol] + Thymidine [cytosol]
   Genes: g.2986.peg.3112 or g.2986.peg.3124 or g.2986.peg.3201 or g.2986.peg.2581

179. thiamine transport via ABC system
   ATP [cytosol] + H2O [cytosol] + Thiamin [extracellular space] => ADP [cytosol] + H+ [cytosol] + phosphate [cytosol] + Thiamin [cytosol]
   Genes: 692420.6.3057_25.peg or 692420.6.3058_24.peg

180. Thiamine Transport in via Proton Antiport
   H+ [cytosol] + Thiamin [extracellular space] <=> H+ [extracellular space] + Thiamin [cytosol]
   Genes: g.2986.peg.3664 or g.2986.peg.3933

181. trehalose transport via PEP:Pyr PTS, EC 2.7.1.69
   Phosphoenolpyruvate [cytosol] + Trehalose [extracellular space] => Pyruvate [cytosol] + alpha,alpha-Trehalose 6-phosphate [cytosol]
   Genes: (g.2986.peg.192) and (g.2986.peg.9) and (g.2986.peg.3208 or g.2986.peg.3864) and (g.2986.peg.3208 or g.2986.peg.3864)

182. L-tryptophan reversible transport via proton symport
   H+ [extracellular space] + L-tryptophan [extracellular space] <=> H+ [cytosol] + L-tryptophan [cytosol]
   Genes: 692420.6.1177_18.peg

183. uracil transport in via proton symport
   H+ [extracellular space] + uracil [extracellular space] => H+ [cytosol] + uracil [cytosol]
   Genes: ((g.2986.peg.3664 or g.2986.peg.3933)) or ((g.2986.peg.763 or g.2986.peg.674))

184. Uridine Transport in via Proton Symport Reversible
   H+ [extracellular space] + Uridine [extracellular space] <=> H+ [cytosol] + Uridine [cytosol]
   Genes: g.2986.peg.2581 or g.2986.peg.3112 or g.2986.peg.3201 or g.2986.peg.3124

185. L-valine reversible transport via proton symport
   H+ [extracellular space] + L-valine [extracellular space] <=> H+ [cytosol] + L-valine [cytosol]
   Genes: g.2986.peg.2081

186. L-Valine Transport in via Sodium Symport
   Sodium [extracellular space] + L-valine [extracellular space] => Sodium [cytosol] + L-valine [cytosol]
   Genes: 692420.6.2956_27.peg

187. xanthine transport in via proton symport
   H+ [extracellular space] + Xanthine [extracellular space] => H+ [cytosol] + Xanthine [cytosol]
   Genes: 692420.6.2276.peg or 692420.6.3899.peg

188. D-Xylose Reversible Transport
   aldehydo-D-xylose [extracellular space] <=> aldehydo-D-xylose [cytosol]
   Genes: g.2986.peg.2339 or g.2986.peg.2530

189. Major Facilitator (Mfs) Tcdb:2.A.18.6.3
   L-glutamate [extracellular space] + Sodium [extracellular space] => L-glutamate [cytosol] + Sodium [cytosol]
   Genes: g.2986.peg.688

190. Major Facilitator(MFS) TCDB:2.A.1.14.6
   Chloride [extracellular space] <=> Chloride [cytosol]

191. 7-Aminoclonazepam transport, reversible, hypothetical reaction
   7-Aminoclonazepam [extracellular space] <=> 7-Aminoclonazepam [cytosol]

192. 7-Amino Nitrozepam transport, reversible, hypothetical reaction
   7-Amino Nitrozepam [extracellular space] <=> 7-Amino Nitrozepam [cytosol]

193. Chloramphenicol transport, reversible, hypothetical reaction
   Chloramphenicol [extracellular space] <=> Chloramphenicol [cytosol]

194. Clonazepam transport, reversible, hypothetical reaction
   Clonazepam [extracellular space] <=> Clonazepam [cytosol]

195. Nitrosochloramphenicol transport, reversible, hypothetical reaction
   Nitrosochloramphenicol [extracellular space] <=> Nitrosochloramphenicol [cytosol]

196. Nitrazepam transport, reversible, hypothetical reaction
   Nitrazepam, Benzalin, Neozepam [extracellular space] <=> Nitrazepam, Benzalin, Neozepam [cytosol]

197. Copper transport via ABC system, EC 3.6.3.4
   ATP [cytosol] + Cu2+ [extracellular space] + H2O [cytosol] => ADP [cytosol] + Cu2+ [cytosol] + H+ [cytosol] + phosphate [cytosol]
   Genes: g.2986.peg.2009 or g.2986.peg.558 or g.2986.peg.2607

198. Copper export via ATPase, EC 3.6.3, 3.6.3.4
   ATP [cytosol] + Cu2+ [cytosol] + H2O [cytosol] => ADP [cytosol] + Cu2+ [extracellular space] + H+ [cytosol] + phosphate [cytosol]
   Genes: g.2986.peg.2607 or g.2986.peg.558 or g.2986.peg.2009

199. Transport of L-Histidine by Y+ Transporter
   L-histidine [cytosol] <=> L-histidine [extracellular space]
   Genes: 692420.6.4046_16.peg

200. L histidine transport in via proton symport
   H+ [extracellular space] + L-histidine [extracellular space] => H+ [cytosol] + L-histidine [cytosol]

201. malate-H+/na1[c]-lactate antiporter
   2 H+ [extracellular space] + L-lactate [cytosol] + L-malate [extracellular space] + Sodium [cytosol] <=> 2 H+ [cytosol] + L-lactate [extracellular space] + L-malate [cytosol] + Sodium [extracellular space]
   Genes: g.2986.peg.1479 or g.2986.peg.3101

202. L-lactate reversible transport in via proton symport irreversible
   H+ [extracellular space] + L-lactate [extracellular space] => H+ [cytosol] + L-lactate [cytosol]
   Genes: g.2986.peg.2922

203. Na+ lactate / malate H+ antiporter
   H+ [cytosol] + D-lactate [extracellular space] + L-malate [cytosol] + Sodium [extracellular space] <=> H+ [extracellular space] + D-lactate [cytosol] + L-malate [extracellular space] + Sodium [cytosol]
   Genes: g.2986.peg.1479 or g.2986.peg.3101

204. na1[c]/malate symporter
   L-malate [extracellular space] + Sodium [extracellular space] <=> L-malate [cytosol] + Sodium [cytosol]
   Genes: ((g.2986.peg.3101 or g.2986.peg.1479)) or ((g.2986.peg.3020))

205. L malate transport in via proton symport
   H+ [extracellular space] + L-malate [extracellular space] => H+ [cytosol] + L-malate [cytosol]
   Genes: g.2986.peg.3020

206. magnesium transport via ABC system, EC 3.6.3.2
   ATP [cytosol] + H2O [cytosol] + magnesium [extracellular space] => ADP [cytosol] + H+ [cytosol] + magnesium [cytosol] + phosphate [cytosol]

207. magnesium transport in/out via permease (no H+)
   magnesium [cytosol] <=> magnesium [extracellular space]
   Genes: g.2986.peg.4148

208. propionate transport in via proton symport irreversible
   H+ [extracellular space] + Propionate [extracellular space] => H+ [cytosol] + Propionate [cytosol]

209. Propionate transport via proton symport reversible
   H+ [cytosol] + Propionate [cytosol] <=> H+ [extracellular space] + Propionate [extracellular space]

210. D-ribose transport out via ABC system
   ATP [cytosol] + H2O [cytosol] + D-ribose [cytosol] => ADP [cytosol] + H+ [cytosol] + phosphate [cytosol] + D-ribose [extracellular space]
   Genes: (g.2986.peg.2746) and (g.2986.peg.2822) and (g.2986.peg.2606) and (g.2986.peg.2302)

211. D-ribose transport via ABC system, EC 3.6.3.17
   ATP [cytosol] + H2O [cytosol] + D-ribose [extracellular space] => ADP [cytosol] + H+ [cytosol] + phosphate [cytosol] + D-ribose [cytosol]
   Genes: (g.2986.peg.2302) and (g.2986.peg.2746) and (g.2986.peg.2606) and (g.2986.peg.2822)